Path2Models BMID000000140463: Selenocompound metabolism
Organism: Ralstonia metallidurans (strain CH34 / ATCC 43123 / DSM 2839)
9 reactions and 20 genes.
The model assigns no subsystems; reactions are grouped by the KEGG pathway of their KEGG reaction, so a group may be only a fragment of its pathway. Arrows are two-way because the pipeline did not curate directions.

1. Hydrogen selenide:NADP+ oxidoreductase, EC 1.8.1.2, 1.8.1.9
   2 H(+) + 3 H2O + 3 NADP(+) + hydrogen selenide ⇌ 5 H(+) + selenous acid + 3 NADPH  (intracellular)
   Genes: Rmet_0684 or Rmet_1063 or Rmet_1922 or Rmet_2452 or Rmet_4894

2. R09367
   H(+) + selenous acid + 4 glutathione ⇌ glutathione disulfide(2-) + 3 H2O + selenodiglutathione(2-)  (intracellular)

3. ATP:selenide, water phosphotransferase, EC 2.7.9.3
   H2O + ATP + hydrogen selenide ⇌ H(+) + selenophosphate + AMP + phosphate  (intracellular)
   Genes: Rmet_3860 or MetaCyc_GJ5G_4270_MONOMER

4. selenophosphate:L-seryl-tRNASec selenium transferase, EC 2.9.1.1
   H(+) + phosphate + L-selenocysteinyl-tRNA(Sec) ⇌ selenophosphate + L-seryl-tRNA(Sec)  (intracellular)

5. ATP:selenate adenylyltransferase, EC 2.7.7.4
   2 H(+) + selenic acid + ATP ⇌ 2 H(+) + diphosphate(3-) + adenosine 5'-phosphoselenate  (intracellular)
   Genes: Rmet_2812 or Rmet_2813 or MetaCyc_GJ5G_3002_MONOMER or MetaCyc_GJ5G_3003_MONOMER

6. Selenomethionine:tRNAMet ligase (AMP-forming), EC 6.1.1.10
   diphosphate(3-) + AMP + Sem-tRNA(Met) ⇌ L-selenomethionine + ATP + tRNA(Met)  (intracellular)
   Genes: Rmet_2769

7. 5-methyltetrahydropteroyltri-L-glutamate:L-selenohomocysteine Se-methyltransferase, EC 2.1.1.13, 2.1.1.14
   5 H(+) + L-selenomethionine + tetrahydropteroyltri-L-glutamate(4-) ⇌ 5 H(+) + selenohomocysteine + 5-methyltetrahydropteroyltri-L-glutamate(4-)  (intracellular)
   Genes: Rmet_0087 or Rmet_0088 or Rmet_4564 or Rmet_5073 or MetaCyc_GJ5G_5022_MONOMER or MetaCyc_GJ5G_5563_MONOMER

8. Selenocystathionine L-homocysteine-lyase (deaminating), EC 4.4.1.8
   2 H(+) + NH4(+) + pyruvate + selenohomocysteine ⇌ 2 H(+) + L-selenocystathionine + H2O  (intracellular)
   Genes: Rmet_1364 or MetaCyc_GJ5G_1425_MONOMER

9. methaneselenol:NADP+ oxidoreductase, EC 1.8.1.9
   2 H2O + 2 NADP(+) + methylselenol ⇌ 2 H(+) + Methylselenic acid + 2 NADPH  (intracellular)
   Genes: Rmet_0684 or Rmet_1063 or Rmet_1922 or Rmet_2452 or Rmet_4894

Genes: Rmet_0684, Rmet_1063, Rmet_1922, Rmet_2452, Rmet_4894, Rmet_3860, MetaCyc_GJ5G_4270_MONOMER, Rmet_2769, Rmet_2812, Rmet_2813, MetaCyc_GJ5G_3002_MONOMER, MetaCyc_GJ5G_3003_MONOMER, Rmet_1364, MetaCyc_GJ5G_1425_MONOMER, Rmet_0087, Rmet_0088, Rmet_4564, Rmet_5073, MetaCyc_GJ5G_5022_MONOMER, MetaCyc_GJ5G_5563_MONOMER